One subsystem of Shigella flexneri 2002017_GCF_000022245.1.seed (wupeng1998/PEAR), a genome-scale metabolic model of Shigella flexneri 2002017: 14 reactions and 9 genes.
The model file names no subsystems; reactions are grouped by the subsystem or pathway that their identifiers have in BiGG, VMH, KEGG or MetaCyc, so a group may be only a fragment of its pathway.

1. CoA:apo-[acyl-carrier-protein] pantetheinephosphotransferase, EC 2.7.8.-, 2.7.8.7
   CoA + apo-ACP ⇌ Adenosine 3-5-bisphosphate + ACP  (cytosol)
   Genes: WP_000986029.1

2. ATP:pantothenate 4'-phosphotransferase, EC 2.7.1.33
   ATP + PAN → ADP + H+ + 4-phosphopantothenate  (cytosol)
   Genes: WP_000023083.1

3. (R)-4'-Phosphopantothenate:L-cysteine ligase, EC 6.3.2.5
   CTP + L-Cysteine + 4-phosphopantothenate → PPi + CMP + 2 H+ + (R)-4'-Phosphopantothenoyl-L-cysteine  (cytosol)
   Genes: WP_000050139.1

4. N-[(R)-4'-Phosphopantothenoyl]-L-cysteine carboxy-lyase, EC 4.1.1.36
   H+ + (R)-4'-Phosphopantothenoyl-L-cysteine → CO2 + Phosphopantetheine  (cytosol)
   Genes: WP_000050139.1

5. ATP:pantetheine-4'-phosphate adenylyltransferase, EC 2.7.7.3
   ATP + Phosphopantetheine → PPi + Dephospho-CoA  (cytosol)
   Genes: WP_001171866.1

6. ATP:dephospho-CoA 3'-phosphotransferase, EC 2.7.1.24
   ATP + Dephospho-CoA → ADP + CoA + H+  (cytosol)
   Genes: WP_000540596.1

7. (R)-4'-Phosphopantothenate:L-cysteine ligase, EC 6.3.2.5, 6.3.2.51
   ATP + L-Cysteine + 4-phosphopantothenate → PPi + AMP + 2 H+ + (R)-4'-Phosphopantothenoyl-L-cysteine  (cytosol)
   Genes: WP_000050139.1

8. (R)-Pantoate:NADP+ 2-oxidoreductase, EC 1.1.1.169
   NADP + Pantoate ⇌ NADPH + H+ + 2-Dehydropantoate  (cytosol)
   Genes: WP_000705865.1

9. 5,10-Methylenetetrahydrofolate:3-methyl-2-oxobutanoate hydroxymethyltransferase, EC 2.1.2.11
   H2O + 3-Methyl-2-oxobutanoate + 5-10-Methylenetetrahydrofolate ⇌ Tetrahydrofolate + 2-Dehydropantoate  (cytosol)
   Genes: WP_000805476.1

10. ATP:pantothenate 4'-phosphotransferase, EC 2.7.1.33, 2.7.1.34
   ATP + Pantetheine → ADP + H+ + Phosphopantetheine  (cytosol)
   Genes: WP_000023083.1

11. 2,3-Dihydroxy-3-methylbutanoate:NADP+ oxidoreductase (isomerizing), EC 1.1.1.86
   NADPH + H+ + ALCTT ⇌ NADP + 2,3-Dihydroxy-isovalerate  (cytosol)
   Genes: WP_005051956.1

12. 2,3-Dihydroxy-3-methylbutanoate hydro-lyase, EC 4.2.1.9
   2,3-Dihydroxy-isovalerate → H2O + 3-Methyl-2-oxobutanoate  (cytosol)
   Genes: WP_001127393.1

13. ATP:(R)-pantoate 4-phosphotransferase, EC 2.7.1.169
   ATP + Pantoate → ADP + H+ + (2R)-2-hydroxy-3,3-dimethyl-4-(phosphonatooxy)butanoate  (cytosol)

14. (R)-4-phosphopantoate:beta-alanine ligase (AMP-forming), EC 6.3.2.36
   (2R)-2-hydroxy-3,3-dimethyl-4-(phosphonatooxy)butanoate + ATP + beta-Alanine → PPi + AMP + 2 H+ + 4-phosphopantothenate  (cytosol)

Subsystem: Pantothenate and CoA biosynthesis